glucosinolate biosynthesis from phenylalanine in an organism or community that the file does not name
Subsystem of filtered-Reactions.tbl (DriesClose/Validation-PaRMMoSaHN), a genome-scale metabolic model of an organism or community that the file does not name. It holds 7 reactions and 3 genes.

1. L-Cysteine hydrogen-sulfide-lyase (deaminating; pyruvate-forming), EC 4.4.1.1, 4.2.1.15
   H2O + L-Cysteine => Pyruvate + H+ + NH3 + H2S  (cytosol)
   Genes: KMAKEL_01360 or KMAKEL_02960 or KMAKEL_12675
   KEGG R00782; MetaNetX MNXR96994

2. L-Cystine L-Cysteine-lyase (deaminating), EC 4.4.1.1, 4.2.1.15
   H2O + L-Cystine <=> Pyruvate + NH3 + Thiocysteine  (cytosol)
   Genes: KMAKEL_01360 or KMAKEL_02960 or KMAKEL_12675
   KEGG R02408; MetaNetX MNXR96943

3. Cystathionine L-homocysteine-lyase (deaminating), EC 4.4.1.13, 4.4.1.6, 4.4.1.8
   H2O + Cystathionine => Pyruvate + NH3 + Homocysteine  (cytosol)
   Genes: KMAKEL_01360 or KMAKEL_12675

4. Selenocystathionine L-homocysteine-lyase (deaminating), EC 4.4.1.13, 4.4.1.6, 4.4.1.8
   H2O + Selenocystathionine => Pyruvate + NH3 + Selenohomocysteine  (cytosol)
   Genes: KMAKEL_01360 or KMAKEL_12675
   KEGG R04941; MetaNetX MNXR104316

5. S-Alkyl-L-cysteine alkylthiol-lyase (deaminating), EC 4.4.1.13, 4.4.1.6, 4.4.1.8
   H+ + H2O + S-Alkyl-L-cysteine => Pyruvate + NH3 + Alkyl thiol  (cytosol)
   Genes: KMAKEL_01360 or KMAKEL_12675
   KEGG R02953; MetaNetX MNXR107849

6. RS-CH2-CH(NH3+)COO- thiol-lyase (deaminating), EC 4.4.1.13, 4.4.1.6, 4.4.1.8
   H+ + H2O + S-Aryl-L-cysteine => Pyruvate + NH3 + RSH  (cytosol)
   Genes: KMAKEL_01360 or KMAKEL_12675
   KEGG R03528; MetaNetX MNXR108231

7. L-cystathionine L-homocysteine-lyase (deaminating; pyruvate-forming), EC 4.4.1.13, 4.4.1.6, 4.4.1.8
   H2O + (2R)-2-azaniumyl-4-{[(2R)-2-azaniumyl-2-carboxylatoethyl]sulfanyl}butanoate => Pyruvate + NH3 + Homocysteine  (cytosol)
   Genes: KMAKEL_01360 or KMAKEL_12675